Model Exported from COBRA Toolbox (ashi198/GSMM_internship): Carbon fixation pathways in prokaryotes
Organism: an organism or community that the file does not name
38 reactions and 55 genes.

- H2O + ATP + Pyruvate <=> Orthophosphate + AMP + Phosphoenolpyruvate in the unknownCompartment1. ATP:pyruvate,water phosphotransferase, encoded by WP_102295897.1. Included by getKEGGModelForOrganism (using HMMs)
- ATP + Orthophosphate + Pyruvate <=> Diphosphate + AMP + Phosphoenolpyruvate in the unknownCompartment1. ATP:pyruvate,phosphate phosphotransferase, encoded by WP_017106090.1. Included by getKEGGModelForOrganism (using HMMs)
- Orthophosphate + Oxaloacetate <=> H2O + CO2 + Phosphoenolpyruvate in the unknownCompartment1. phosphate:oxaloacetate carboxy-lyase (adding phosphate;phosphoenolpyruvate-forming);, encoded by WP_198592826.1. Included by getKEGGModelForOrganism (using HMMs)
- ATP + CoA + Acetate <=> Diphosphate + AMP + Acetyl-CoA in the unknownCompartment1. Acetate:CoA ligase (AMP-forming), encoded by WP_102299279.1. Included by getKEGGModelForOrganism (using HMMs)
- Orthophosphate + Acetyl-CoA <=> CoA + Acetyl phosphate in the unknownCompartment1. acetyl-CoA:phosphate acetyltransferase, encoded by WP_102336583.1 or WP_017088569.1. Included by getKEGGModelForOrganism (using HMMs)
- ATP + Acetate <=> ADP + Acetyl phosphate in the unknownCompartment1. ATP:acetate phosphotransferase, encoded by WP_017107306.1 or WP_102298611.1. Included by getKEGGModelForOrganism (using HMMs)
- 2 Acetyl-CoA <=> CoA + Acetoacetyl-CoA in the unknownCompartment1. acetyl-CoA:acetyl-CoA C-acetyltransferase, encoded by WP_102299967.1 or WP_102296568.1 or WP_102278222.1. Included by getKEGGModelForOrganism (using HMMs)
- NAD+ + (S)-3-Hydroxybutanoyl-CoA <=> NADH + H+ + Acetoacetyl-CoA in the unknownCompartment1. (S)-3-Hydroxybutanoyl-CoA:NAD+ oxidoreductase, encoded by WP_009848167.1 or WP_198592813.1. Included by getKEGGModelForOrganism (using HMMs)
- ATP + Acetyl-CoA + HCO3- <=> ADP + Orthophosphate + Malonyl-CoA in the unknownCompartment1. acetyl-CoA:carbon-dioxide ligase (ADP-forming), encoded by WP_017104594.1 or WP_017107195.1 or WP_017106162.1 or WP_102299284.1. Included by getKEGGModelForOrganism (using HMMs)
- NADP+ + Isocitrate <=> NADPH + CO2 + 2-Oxoglutarate + H+ in the unknownCompartment1. Isocitrate:NADP+ oxidoreductase (decarboxylating), encoded by WP_102295213.1. Included by getKEGGModelForOrganism (using HMMs)
- NAD+ + (S)-Malate <=> NADH + Oxaloacetate + H+ in the unknownCompartment1. (S)-malate:NAD+ oxidoreductase, encoded by WP_010434414.1. Included by getKEGGModelForOrganism (using HMMs)
- ATP + Pyruvate + HCO3- <=> ADP + Orthophosphate + Oxaloacetate in the unknownCompartment1. Pyruvate:carbon-dioxide ligase (ADP-forming), encoded by WP_017104594.1 or WP_102296172.1. Included by getKEGGModelForOrganism (using HMMs)
- NADP+ + Propanoyl-CoA <=> NADPH + H+ + Propenoyl-CoA in the unknownCompartment1. propanoyl-CoA:NADP+ 2-oxidoreductase;, encoded by WP_102300112.1 or WP_102300070.1 or WP_017103120.1 or WP_102299279.1. Included by getKEGGModelForOrganism (using HMMs)
- 3-Hydroxypropionyl-CoA <=> H2O + Propenoyl-CoA in the unknownCompartment1. 3-Hydroxypropionyl-CoA hydro-lyase, encoded by WP_009848167.1 or WP_198592813.1 or WP_010439547.1 or WP_102297522.1 or WP_102299279.1. Included by getKEGGModelForOrganism (using HMMs)
- (S)-Malate <=> H2O + Fumarate in the unknownCompartment1. (S)-malate hydro-lyase (fumarate-forming), encoded by WP_009847029.1 or WP_102299271.1. Included by getKEGGModelForOrganism (using HMMs)
- NAD+ + Succinate <=> NADH + H+ + Fumarate in the unknownCompartment1. succinate:NAD+ oxidoreductase, encoded by WP_017106644.1 or WP_009848842.1 or WP_017092884.1 or WP_017108682.1 or WP_009847917.1 or WP_102297380.1. Included by getKEGGModelForOrganism (using HMMs)
- Succinate + Quinone <=> Fumarate + Hydroquinone (C15603) in the unknownCompartment1. succinate:quinone oxidoreductase, encoded by WP_017108682.1 or WP_009847320.1 or WP_009847917.1 or WP_004734215.1 or WP_017108667.1 or WP_009847918.1. Included by getKEGGModelForOrganism (using HMMs)
- Fumarate + Coenzyme M + Coenzyme B <=> Succinate + Coenzyme M 7-mercaptoheptanoylthreonine-phosphate heterodisulfide in the unknownCompartment1. fumarate CoM:CoB oxidoreductase (succinate forming), encoded by WP_017108682.1 or WP_009847320.1 or WP_009847917.1. Included by getKEGGModelForOrganism (using HMMs)
- ATP + CoA + Succinate <=> ADP + Orthophosphate + Succinyl-CoA in the unknownCompartment1. Succinate:CoA ligase (ADP-forming), encoded by WP_004734209.1 or WP_004734210.1. Included by getKEGGModelForOrganism (using HMMs)
- NADPH + H+ + Succinyl-CoA <=> NADP+ + CoA + Succinate semialdehyde in the unknownCompartment1. succinate-semialdehyde:NADP+ oxidoreductase (CoA-acylating), encoded by WP_017105552.1 or WP_102296976.1 or WP_102300153.1 or WP_004730413.1. Included by getKEGGModelForOrganism (using HMMs)
- NADP+ + 4-Hydroxybutanoic acid <=> NADPH + H+ + Succinate semialdehyde in the unknownCompartment1. 4-hydroxybutanoate:NADP+ oxidoreductase, encoded by WP_017064961.1 or WP_050620224.1 or WP_102297697.1. Included by getKEGGModelForOrganism (using HMMs)
- ATP + CoA + Citrate <=> ADP + Orthophosphate + (3S)-Citryl-CoA in the unknownCompartment1. Citrate:CoA ligase (ADP-forming), encoded by WP_004734210.1. Included by getKEGGModelForOrganism (using HMMs)
- Citrate <=> H2O + cis-Aconitate in the unknownCompartment1. citrate hydro-lyase (cis-aconitate-forming), encoded by WP_102296069.1. Included by getKEGGModelForOrganism (using HMMs)
- Isocitrate <=> H2O + cis-Aconitate in the unknownCompartment1. isocitrate hydro-lyase (cis-aconitate-forming), encoded by WP_102296069.1. Included by getKEGGModelForOrganism (using HMMs)
- ATP + Propanoyl-CoA + HCO3- <=> ADP + Orthophosphate + (S)-Methylmalonyl-CoA in the unknownCompartment1. propanoyl-CoA:carbon-dioxide ligase (ADP-forming), encoded by WP_017104594.1. Included by getKEGGModelForOrganism (using HMMs)
- (S)-3-Hydroxybutanoyl-CoA <=> H2O + Crotonoyl-CoA in the unknownCompartment1. (S)-3-hydroxybutanoyl-CoA hydro-lyase, encoded by WP_009848167.1 or WP_198592813.1 or WP_010439547.1 or WP_102297522.1. Included by getKEGGModelForOrganism (using HMMs)
- ADP + Orthophosphate + 3-Hydroxypropionyl-CoA <=> ATP + CoA + 3-Hydroxypropanoate in the unknownCompartment1. rxn02260, encoded by WP_102298689.1. Included by getKEGGModelForOrganism (using HMMs)
- Diphosphate + AMP + 3-Hydroxypropionyl-CoA <=> ATP + CoA + 3-Hydroxypropanoate in the unknownCompartment1. 3-hydroxypropionate:CoA ligase (AMP-forming), encoded by WP_102299279.1 or WP_102296063.1. Included by getKEGGModelForOrganism (using HMMs)
- NADP+ + 3-Hydroxypropanoate <=> NADPH + H+ + 3-Oxopropanoate in the unknownCompartment1. 3-hydroxypropionate:NADP+ oxidoreductase, encoded by WP_102295551.1. Included by getKEGGModelForOrganism (using HMMs)
- H2O + 2 Oxidized ferredoxin + CO <=> CO2 + 2 H+ + 2 Reduced ferredoxin in the unknownCompartment1. carbon-monoxide,water:ferredoxin oxidoreductase, encoded by WP_017106644.1 or WP_009848842.1. Included by getKEGGModelForOrganism (using HMMs)
- NAD+ + 5-Methyltetrahydrofolate <=> NADH + H+ + 5,10-Methylenetetrahydrofolate in the unknownCompartment1. 5-methyltetrahydrofolate:NAD+ oxidoreductase, encoded by WP_029223209.1. Included by getKEGGModelForOrganism (using HMMs)
- NADP+ + 5,10-Methylenetetrahydrofolate <=> NADPH + 5,10-Methenyltetrahydrofolate in the unknownCompartment1. 5,10-methylenetetrahydrofolate:NADP+ oxidoreductase, encoded by WP_102299322.1 or WP_017110310.1. Included by getKEGGModelForOrganism (using HMMs)
- H2O + 5,10-Methenyltetrahydrofolate <=> H+ + 10-Formyltetrahydrofolate in the unknownCompartment1. 5,10-Methenyltetrahydrofolate 5-hydrolase (decyclizing), encoded by WP_102299322.1 or WP_017110310.1. Included by getKEGGModelForOrganism (using HMMs)
- ATP + Formate + Tetrahydrofolate <=> ADP + Orthophosphate + 10-Formyltetrahydrofolate in the unknownCompartment1. Formate:tetrahydrofolate ligase (ADP-forming), encoded by WP_102299322.1. Included by getKEGGModelForOrganism (using HMMs)
- ATP + CoA + 4-Hydroxybutanoic acid <=> Diphosphate + AMP + 4-Hydroxybutyryl-CoA in the unknownCompartment1. 4-hydroxybutanoate:CoA ligase (AMP-forming), encoded by WP_102299279.1 or WP_102296063.1 or WP_102298739.1. Included by getKEGGModelForOrganism (using HMMs)
- ATP + CoA + 4-Hydroxybutanoic acid <=> ADP + Orthophosphate + 4-Hydroxybutyryl-CoA in the unknownCompartment1. 4-hydroxybutanoate:CoA ligase (ADP-forming), encoded by WP_102298689.1. Included by getKEGGModelForOrganism (using HMMs)
- CO2 + Hydrogen <=> Formate in the unknownCompartment1. R12754, encoded by WP_102295275.1. Included by getKEGGModelForOrganism (using HMMs)
- NADP+ + Formate <=> NADPH + CO2 + H+ in the unknownCompartment1. formate:NADP+ oxidoreductase, encoded by WP_102295275.1. Included by getKEGGModelForOrganism (using HMMs)